One subsystem of Model Exported from COBRA Toolbox (emilpaulitz/PCM), a genome-scale metabolic model of an organism or community that the file does not name: 4 reactions and 4 genes.

reaction | equation | compartment | EC | gene rule | PMID
sulfoquinovosyl transferase | UDP-6-sulfoquinovose [chloroplast] + [GL0201] DG(18:1(9Z)/16:0), prokaryotic [chloroplastMembrane] + 6.09684 prot_G01265 [chloroplast] → Uridine diphosphate [chloroplast] + H+, proton [chloroplast] + [GL0501] SQDG(18:1(9Z)/16:0), prokaryotic [chloroplastMembrane] | several | 2.4.1.- | ATBla_1_5G10220 | -
omega-6 fatty acid desaturase, chloroplastic | O2, oxygen [chloroplast] + 2 H+, proton [chloroplast] + 2 Reduced ferredoxin [chloroplast] + [GL0501] SQDG(18:1(9Z)/16:0), prokaryotic [chloroplastMembrane] + 91.6688 prot_G01143 [chloroplast] → 2 H2O, water [chloroplast] + 2 Oxidized ferredoxin [chloroplast] + [GL0501] SQDG(18:2(9Z,12Z)/16:0), prokaryotic [chloroplastMembrane] | several | 1.14.19.23 | ATBla_1_4G37880 | -
sn-2 acyl-lipid omega-3 desaturase, chloroplastic | O2, oxygen [chloroplast] + 2 H+, proton [chloroplast] + 2 Reduced ferredoxin [chloroplast] + [GL0501] SQDG(18:2(9Z,12Z)/16:0), prokaryotic [chloroplastMembrane] + 70.4346 prot_G00866 [chloroplast] → 2 H2O, water [chloroplast] + 2 Oxidized ferredoxin [chloroplast] + [GL0501] SQDG(18:3(9Z,12Z,15Z)/16:0), prokaryotic [chloroplastMembrane] | several | 1.14.19.35 | ATBla_1_3G19980 | -
sn-2 acyl-lipid omega-3 desaturase, chloroplastic | O2, oxygen [chloroplast] + 2 H+, proton [chloroplast] + 2 Reduced ferredoxin [chloroplast] + [GL0501] SQDG(18:2(9Z,12Z)/16:0), prokaryotic [chloroplastMembrane] + 69.1585 prot_G01463 [chloroplast] → 2 H2O, water [chloroplast] + 2 Oxidized ferredoxin [chloroplast] + [GL0501] SQDG(18:3(9Z,12Z,15Z)/16:0), prokaryotic [chloroplastMembrane] | several | 1.14.19.35 | ATBla_1_5G14400 | -

Genes: ATBla_1_4G37880, ATBla_1_3G19980, ATBla_1_5G14400, ATBla_1_5G10220

Subsystem: sulfolipid synthesis, prokaryotic pathway